AGORA2 Lachnoclostridium nov ERR2230065: Propanoate metabolism
Organism: Lachnoclostridium nov ERR2230065
4 reactions and 9 genes.
Reactions are grouped by the subsystem they have in other AGORA2 strains.

1. Acetoacetyl Coenzyme A:Acetate Coa-Transferase, EC 6.2.1.16
   Acetoacetate + ATP + CoA → Acetoacetyl-CoA + AMP + Diphosphate  (cytoplasm)
   Genes: (ERR2230065.contigs.RAST.CDS.468 or ERR2230065.contigs.RAST.CDS.2604 or ERR2230065.contigs.RAST.CDS.1476) and unknown gene

2. 2-Oxobutanoate formate lyase, EC 2.3.1.54
   2-Oxobutanoate + CoA → Formate + Propanoyl-CoA  (cytoplasm)
   Genes: ERR2230065.contigs.RAST.CDS.1538 or ERR2230065.contigs.RAST.CDS.380 or ERR2230065.contigs.RAST.CDS.1143

3. Phosphate acetyltransferase, EC 2.3.1.8
   phosphate + Propanoyl-CoA → CoA + Propanoyl phosphate  (cytoplasm)
   Genes: ERR2230065.contigs.RAST.CDS.1928 or ERR2230065.contigs.RAST.CDS.2133

4. Propionate kinase, EC 2.7.2.1
   ADP + Propanoyl phosphate ⇌ ATP + Propionate  (cytoplasm)
   Genes: ERR2230065.contigs.RAST.CDS.2134

Genes: ERR2230065.contigs.RAST.CDS.468, ERR2230065.contigs.RAST.CDS.2604, ERR2230065.contigs.RAST.CDS.1476, ERR2230065.contigs.RAST.CDS.1538, ERR2230065.contigs.RAST.CDS.380, ERR2230065.contigs.RAST.CDS.1143, ERR2230065.contigs.RAST.CDS.2134, ERR2230065.contigs.RAST.CDS.1928, ERR2230065.contigs.RAST.CDS.2133